De Novo Triacylglycerol Biosynthesis TG(14:0/22:4(7Z,10Z,13Z,16Z)/16:1(9Z)) (SMP0016715, PW017590)

Organism: Homo sapiens
Category: Metabolite Pathway / Metabolic

Description
A triglyceride (TG, triacylglycerol, TAG, or triacylglyceride) is an ester derived from glycerol and three fatty acids. Triglycerides are the main constituents of body fat in humans and other animals, as well as vegetable fat. They are also present in the blood to enable the bidirectional transference of adipose fat and blood glucose from the liver, and are a major component of human skin oils. (Wikipedia) De novo biosynthesis of triglycerides is also known as the phosphatidic acid pathway, and it is mainly associated with the liver and adipose tissue. All membrane-localized enzymes are coloured dark green in the image. First, dihydroxyacetone phosphate (or glycerone phosphate) from glycolysis is used by the cytosolic enzyme glycerol-3-phosphate dehydrogenase [NAD(+)] to synthesize sn-glycerol 3-phosphate. Second, the mitochondrial outer membrane enzyme glycerol-3-phosphate acyltransferase esterifies an acyl-group to the sn-1 position of sn-glycerol 3-phosphate to form 1-acyl-sn-glycerol 3-phosphate (lysophosphatidic acid or LPA). The next three steps are localized to the endoplasmic reticulum membrane. The enzyme 1-acyl-sn-glycerol-3-phosphate acyltransferase converts LPA into phosphatidic acid (1,2-diacyl-sn-glycerol 3-phosphate) by esterifying an acyl-group to the sn-2 position of the glycerol backbone. Next, magnesium-dependent phosphatidate phosphatase catalyzes the conversion of phosphatidic acid into diacylglycerol. Last, the enzyme diacylglycerol O-acyltransferase synthesizes triacylglycerol from diacylglycerol and a fatty acyl-CoA.

Reactions
1. NADH + Dihydroxyacetone phosphate + Hydrogen Ion => NAD + Glycerol 3-phosphate; enzyme: Glycerol-3-phosphate dehydrogenase [NAD(+)], cytoplasmic (GPD1)
2. Tetradecanoyl-CoA + Glycerol 3-phosphate => Coenzyme A + LPA(14:0/0:0); enzyme: Glycerol-3-phosphate acyltransferase 1, mitochondrial (GPAM)
3. LPA(14:0/0:0) + Adrenoyl-CoA => Coenzyme A + PA(14:0/22:4(7Z,10Z,13Z,16Z)); enzyme: 1-acyl-sn-glycerol-3-phosphate acyltransferase alpha (AGPAT1)
4. Water + PA(14:0/22:4(7Z,10Z,13Z,16Z)) => DG(14:0/22:4(7Z,10Z,13Z,16Z)/0:0) + Phosphate; enzyme: Phosphatidate phosphatase LPIN1 (LPIN1)
5. DG(14:0/22:4(7Z,10Z,13Z,16Z)/0:0) + Palmitoleyl-CoA => Coenzyme A + TG(14:0/22:4(7Z,10Z,13Z,16Z)/16:1(9Z)); enzyme: Diacylglycerol O-acyltransferase 1 (DGAT1)

Linked pathways
Glycolysis via Dihydroxyacetone phosphate

Proteins
Glycerol-3-phosphate acyltransferase 1, mitochondrial (GPAM, Q9HCL2); Glycerol-3-phosphate dehydrogenase [NAD(+)], cytoplasmic (GPD1, P21695); 1-acyl-sn-glycerol-3-phosphate acyltransferase alpha (AGPAT1, Q99943); Diacylglycerol O-acyltransferase 1 (DGAT1, O75907); Phosphatidate phosphatase LPIN1 (LPIN1, Q14693)

Metabolites
Adrenoyl-CoA; Coenzyme A; DG(14:0/22:4(7Z,10Z,13Z,16Z)/0:0); Dihydroxyacetone phosphate; Glycerol 3-phosphate; Hydrogen Ion; LPA(14:0/0:0); NAD; NADH; PA(14:0/22:4(7Z,10Z,13Z,16Z)); Palmitoleyl-CoA; Phosphate; TG(14:0/22:4(7Z,10Z,13Z,16Z)/16:1(9Z)); Tetradecanoyl-CoA; Water

References
PMID 18238778, PMID 21873652, PMID 16214399, PMID 8944226, PMID 24549054, PMID 7772607, PMID 14702039, PMID 17974005